Gut microbiome atlas model msp_1570: Exchange and demand reactions
Organism: Porphyromonas asaccharolytica (metagenomic species pangenome msp_1570)
125 reactions.

Boundary reactions, boundary, both ways: Cl-; Cu2+; Mg; Ca2+; H2O; H2; Fe2+; fe3; L-Alanine; L-Arginine; L-Asparagine; L-Aspartate; L-Cysteine; L-Glutamate; L-Glutamine; L-Histidine; L-Isoleucine; L-Leucine; L-Lysine; L-Methionine; L-Phenylalanine; L-Threonine; L-Tryptophan; L-Tyrosine; L-Valine; Glycine; L-Proline; Mn2+; Co2+; Folate; H+; Zn2+; L-Serine.

Boundary reactions, boundary, closed by default: Sulfate; NH3; O2; H2S; Amylotriose; BIOT; Cytidine; D-Alanine; Deoxyguanosine; Deoxyinosine; Deoxyuridine; D-Serine; Glycerol; GSH; Guanine; Homocysteine; L-Inositol; Ornithine; PPi; XAN; 5'-Deoxyadenosine; Calomide; Carnosine; Cbl; Cys-Gly; Dulcose; Glycolaldehyde; Maltohexaose; Methanol; N-Acetyl-D-glucosamine; PM; Putrescine; Sorbitol; Spermidine; Thiamin; TRHL; Adenine; Nicotinamide; D-Glutamate; N-Acetyl-D-mannosamine; Siroheme; Menaquinone 7; 2-Demethylmenaquinone 8; Menaquinone 8; Ubiquinone-8; ABEE; Neu5Ac; Nicotinamide ribonucleotide; 1,2-Diacyl-sn-glycerol dioctadecanoyl; L-Fucose; Amylose; Melitose; H2O2; Sulfite.

Boundary reactions, boundary, leaves the system: Biomass; Butyrate; D-Lactate; Ethanol; Formate; Propionate; CO2; Acetate; Succinate; Acetaldehyde; Acetoacetate; Fumarate; indol; Isovaleric acid.

Boundary reactions, boundary, enters the system: Phosphate; D-Glucose; Adenosine; AMP; Deoxyadenosine; Deoxycytidine; D-Ribose; Heme; HYXN; Inosine; LACT; Maltose; Niacin; Pyridoxal; Riboflavin; Sucrose; Uracil; Uridine; PAN; D-Fructose; D-Mannose; beta D-Galactose; Starch; Melibiose.